Membrane Lipid Metabolism in an organism or community that the file does not name
Subsystem of pseudomonas_carveme (bnsb-lab-iith/NAViFluX), a genome-scale metabolic model of an organism or community that the file does not name. It holds 50 reactions and 34 genes.
The model file names no subsystems; reactions are grouped by the subsystem or pathway that their identifiers have in BiGG, VMH, KEGG or MetaCyc, so a group may be only a fragment of its pathway.

- FAD + Stearoyl-CoA (n-C18:0CoA) <=> FADH2 + Trans-Octadec-2-enoyl-CoA in the cytosol. Acyl-CoA dehydrogenase (octadecanoyl-CoA), encoded by NP_249197.1 or NP_250322.1 or NP_251505.1 or NP_253666.1 or NP_253707.1.
- Octadecenoyl-CoA (n-C18:1CoA) <=> Trans-Octadec-2-enoyl-CoA in the cytosol. 3-cis-2-trans-enoyl-CoA isomerase (EC 5.3.3.8), encoded by NP_251704.1 or NP_253667.1.
- (S)-3-Hydroxyoctadecanoyl-CoA <=> H2O + Trans-Octadec-2-enoyl-CoA in the cytosol. 3-hydroxyacyl-CoA dehydratase (3-hydroxyoctadecanoyl-CoA) (EC 4.2.1.134, 4.2.1.17), encoded by NP_251457.1 or NP_251704.1 or NP_253667.1.
- Tetradecenoyl-CoA (n-C14:1CoA) <=> Trans-Tetradec-2-enoyl-CoA in the cytosol. 3-cis-2-trans-enoyl-CoA isomerase (EC 5.3.3.8), encoded by NP_251704.1 or NP_253667.1.
- FAD + Tetradecanoyl-CoA (n-C14:0CoA) <=> FADH2 + Trans-Tetradec-2-enoyl-CoA in the cytosol. Acyl-CoA dehydrogenase (tetradecanoyl-CoA) (EC 1.3.3.6, 1.3.8.7, 1.3.8.8, 1.3.8.9, 1.3.99.-, 1.3.99.3), encoded by NP_250322.1 or NP_251240.1 or NP_251505.1 or NP_253666.1 or NP_253707.1 or NP_253874.1.
- (S)-3-Hydroxytetradecanoyl-CoA <=> H2O + Trans-Tetradec-2-enoyl-CoA in the cytosol. 3-hydroxyacyl-CoA dehydratase (3-hydroxytetradecanoyl-CoA) (EC 4.2.1.17, 4.2.1.74), encoded by NP_249436.1 or NP_251457.1 or NP_251704.1 or NP_253667.1 or NP_253875.1.
- Hexadecenoyl-CoA (n-C16:1CoA) <=> Trans-Hexadec-2-enoyl-CoA in the cytosol. 3-cis-2-trans-enoyl-CoA isomerase (EC 5.3.3.8), encoded by NP_251704.1 or NP_253667.1.
- FAD + Palmitoyl-CoA (n-C16:0CoA) <=> FADH2 + Trans-Hexadec-2-enoyl-CoA in the cytosol. Acyl-CoA dehydrogenase (hexadecanoyl-CoA) (EC 1.3.3.6, 1.3.8.7, 1.3.8.8, 1.3.8.9, 1.3.99.-, 1.3.99.3), encoded by NP_249197.1 or NP_250322.1 or NP_251505.1 or NP_253666.1 or NP_253707.1.
- (S)-3-Hydroxyhexadecanoyl-CoA <=> H2O + Trans-Hexadec-2-enoyl-CoA in the cytosol. 3-hydroxyacyl-CoA dehydratase (3-hydroxyhexadecanoyl-CoA) (EC 4.2.1.17, 4.2.1.74), encoded by NP_249436.1 or NP_251457.1 or NP_251704.1 or NP_253667.1.
- (S)-3-Hydroxybutanoyl-CoA <=> Crotonoyl-CoA + H2O in the cytosol. 3-hydroxyacyl-CoA dehydratase (3-hydroxybutanoyl-CoA) (EC 4.2.1.150, 4.2.1.17, 4.2.1.55), encoded by NP_251457.1 or NP_251704.1 or NP_253667.1.
- Crotonoyl-CoA + FADH2 => Butanoyl-CoA + FAD in the cytosol. Acyl-CoA dehydrogenase (butanoyl-CoA), encoded by NP_250322.1.
- Acetyl-CoA + Butanoyl-CoA <=> 3-Oxohexanoyl-CoA + CoA in the cytosol. Acetyl-CoA C-acyltransferase (butanoyl-CoA) (r) (EC 2.3.1.16, 2.3.1.9), encoded by NP_250427.1 or NP_251630.1 or NP_252144.1.
- 3-Oxohexanoyl-CoA + CoA => Acetyl-CoA + Butanoyl-CoA in the cytosol. 3-ketoacyl-CoA thiolase, encoded by NP_251243.1 or NP_251630.1 or NP_251703.1.
- 2 Acetyl-CoA <=> Acetoacetyl-CoA + CoA in the cytosol. Acetyl-CoA C-acetyltransferase (EC 2.3.1.9), encoded by NP_249707.1 or NP_250427.1 or NP_250691.1 or NP_251630.1 or NP_252144.1 or NP_252279.1 or NP_252614.1.
- Acetoacetyl-CoA + CoA => 2 Acetyl-CoA in the cytosol. 3-ketoacyl-CoA thiolase (EC 2.3.1.9), encoded by NP_251243.1 or NP_251630.1 or NP_251703.1.
- Acetyl-CoA + Hexanoyl-CoA (n-C6:0CoA) <=> 3-Oxooctanoyl-CoA + CoA in the cytosol. Acetyl-CoA C-acyltransferase (hexanoyl-CoA) (r) (EC 2.3.1.9), encoded by NP_250427.1 or NP_251630.1 or NP_252144.1.
- 3-Oxooctanoyl-CoA + CoA => Acetyl-CoA + Hexanoyl-CoA (n-C6:0CoA) in the cytosol. 3-ketoacyl-CoA thiolase, encoded by NP_251243.1 or NP_251630.1 or NP_251703.1.
- Acetyl-CoA + Octanoyl-CoA (n-C8:0CoA) <=> 3-Oxodecanoyl-CoA + CoA in the cytosol. Acetyl-CoA C-acyltransferase (octanoyl-CoA) (r) (EC 2.3.1.16, 2.3.1.9), encoded by NP_250427.1 or NP_251630.1 or NP_252144.1.
- 3-Oxodecanoyl-CoA + CoA => Acetyl-CoA + Octanoyl-CoA (n-C8:0CoA) in the cytosol. 3-ketoacyl-CoA thiolase, encoded by NP_251243.1 or NP_251630.1 or NP_251703.1.
- Acetyl-CoA + Decanoyl-CoA (n-C10:0CoA) <=> 3-Oxododecanoyl-CoA + CoA in the cytosol. Acetyl-CoA C-acyltransferase (decanoyl-CoA) (r) (EC 2.3.1.9), encoded by NP_250427.1 or NP_251630.1 or NP_252144.1.
- 3-Oxododecanoyl-CoA + CoA => Acetyl-CoA + Decanoyl-CoA (n-C10:0CoA) in the cytosol. 3-ketoacyl-CoA thiolase, encoded by NP_251243.1 or NP_251630.1 or NP_251703.1.
- Acetyl-CoA + Dodecanoyl-CoA (n-C12:0CoA) <=> 3-Oxotetradecanoyl-CoA + CoA in the cytosol. Acetyl-CoA C-acyltransferase (dodecanoyl-CoA) (r) (EC 2.3.1.16, 2.3.1.9), encoded by NP_250427.1 or NP_251630.1.
- 3-Oxotetradecanoyl-CoA + CoA => Acetyl-CoA + Dodecanoyl-CoA (n-C12:0CoA) in the cytosol. 3-ketoacyl-CoA thiolase, encoded by NP_251243.1 or NP_251630.1 or NP_251703.1.
- Acetyl-CoA + Tetradecanoyl-CoA (n-C14:0CoA) <=> 3-Oxohexadecanoyl-CoA + CoA in the cytosol. Acetyl-CoA C-acyltransferase (tetradecanoyl-CoA) (r) (EC 2.3.1.155, 2.3.1.16, 2.3.1.9), encoded by NP_250427.1 or NP_251630.1 or NP_252144.1.
- 3-Oxohexadecanoyl-CoA + CoA => Acetyl-CoA + Tetradecanoyl-CoA (n-C14:0CoA) in the cytosol. 3-ketoacyl-CoA thiolase, encoded by NP_251243.1 or NP_251630.1 or NP_251703.1.
- 3-Oxooctadecanoyl-CoA + CoA <=> Acetyl-CoA + Palmitoyl-CoA (n-C16:0CoA) in the cytosol. Acetyl-CoA acyltransferase (hexadecanoyl-CoA), (r), encoded by NP_250427.1 or NP_251243.1 or NP_251630.1 or NP_251703.1.
- Acetyl-CoA + ATP + Bicarbonate => ADP + H+ + Malonyl CoA + Phosphate in the cytosol. Acetyl-CoA carboxylase (EC 6.4.1.2), encoded by NP_249185.1 or (NP_249184.1 and NP_249185.1) or (NP_249185.1 and NP_253534.1) or (NP_251802.1 and NP_252329.1 and NP_253534.1 and NP_253535.1).
- Acyl carrier protein + Malonyl CoA <=> CoA + Malonyl-[acyl-carrier protein] in the cytosol. Malonyl-CoA-ACP transacylase (EC 2.3.1.-, 2.3.1.0, 2.3.1.39, 2.3.1.85, 2.3.1.86), encoded by NP_248905.1 or NP_251656.1 or NP_253476.1 or (NP_251656.1 and NP_251658.1).
- Acetyl-CoA + Oxalate <=> Acetate + Oxalyl-CoA in the cytosol. Acetyl-CoA:oxalate CoA-transferase, encoded by NP_252282.1.
- Acetyl-CoA + Propanoyl-CoA <=> 3-Ocopentanoyl-CoA + CoA in the cytosol. Acetyl-CoA C-acyltransferase (3-oxovaleryl-CoA), encoded by NP_250427.1 or NP_251243.1 or NP_251703.1.
- 3-Ocopentanoyl-CoA + H+ + NADH <=> 3-Hydroxypentoyl-CoA + NAD+ in the cytosol. 3-hydroxyacyl-CoA dehydrogenase (3-hydroxyacyl-CoA dehydrogenase (3-oxovaleryl-CoA)), encoded by NP_251244.1 or NP_251704.1.
- 3-Hydroxypentoyl-CoA <=> H2O + Pent-2-enoyl-CoA in the cytosol. 3-hydroxyacyl-CoA dehydratase (3-hydroxypentanoyl-CoA), encoded by NP_251457.1 or NP_251704.1 or NP_253667.1.
- Dodecanoyl-CoA (n-C12:0CoA) + FAD <=> Trans-Dodec-2-enoyl-CoA + FADH2 in the cytosol. Acyl-CoA dehydrogenase (dodecanoyl-CoA) (EC 1.3.3.6, 1.3.8.7, 1.3.8.8, 1.3.99.-, 1.3.99.3), encoded by NP_250322.1 or NP_251240.1 or NP_251505.1 or NP_253666.1 or NP_253707.1 or NP_253874.1.
- (S)-3-Hydroxydodecanoyl-CoA <=> Trans-Dodec-2-enoyl-CoA + H2O in the cytosol. 3-hydroxyacyl-CoA dehydratase (3-hydroxydodecanoyl-CoA) (EC 4.2.1.17, 4.2.1.74), encoded by NP_251457.1 or NP_251704.1 or NP_253667.1 or NP_253875.1.
- Decanoyl-CoA (n-C10:0CoA) + FAD <=> Trans-Dec-2-enoyl-CoA + FADH2 in the cytosol. Acyl-CoA dehydrogenase (decanoyl-CoA) (EC 1.3.99.3), encoded by NP_250322.1 or NP_251240.1 or NP_251505.1 or NP_253666.1 or NP_253707.1 or NP_253874.1.
- (S)-3-Hydroxydecanoyl-CoA <=> Trans-Dec-2-enoyl-CoA + H2O in the cytosol. 3-hydroxyacyl-CoA dehydratase (3-hydroxydecanoyl-CoA) (EC 4.2.1.17, 4.2.1.74), encoded by NP_249436.1 or NP_251457.1 or NP_251704.1 or NP_253667.1 or NP_253875.1.
- FAD + Octanoyl-CoA (n-C8:0CoA) <=> FADH2 + Trans-Oct-2-enoyl-CoA in the cytosol. Acyl-CoA dehydrogenase (octanoyl-CoA) (EC 1.3.3.6, 1.3.8.7, 1.3.8.8, 1.3.99.-, 1.3.99.3), encoded by NP_250322.1 or NP_251505.1 or NP_253666.1 or NP_253707.1 or NP_253874.1.
- (S)-3-Hydroxyoctanoyl-CoA <=> H2O + Trans-Oct-2-enoyl-CoA in the cytosol. 3-hydroxyacyl-CoA dehydratase (3-hydroxyoctanoyl-CoA) (EC 4.2.1.17, 4.2.1.74), encoded by NP_249436.1 or NP_251457.1 or NP_251704.1 or NP_253667.1 or NP_253875.1.
- FAD + Hexanoyl-CoA (n-C6:0CoA) <=> FADH2 + Trans-Hex-2-enoyl-CoA in the cytosol. Acyl-CoA dehydrogenase (hexanoyl-CoA) (EC 1.3.99.3), encoded by NP_250322.1 or NP_251242.1 or NP_251505.1 or NP_253666.1 or NP_253707.1 or NP_253874.1.
- (S)-3-Hydroxyhexanoyl-CoA <=> H2O + Trans-Hex-2-enoyl-CoA in the cytosol. 3-hydroxyacyl-CoA dehydratase (3-hydroxyhexanoyl-CoA) (EC 4.2.1.17, 4.2.1.74), encoded by NP_249436.1 or NP_251457.1 or NP_251704.1 or NP_253667.1 or NP_253875.1.
- Butanoyl-CoA + FAD => Crotonoyl-CoA + FADH2 in the cytosol. Acyl-CoA dehydrogenase (butanoyl-CoA) (EC 1.3.3.6, 1.3.8.1, 1.3.8.7, 1.3.99.-, 1.3.99.3), encoded by NP_250322.1 or NP_251242.1 or NP_251505.1 or NP_253666.1 or NP_253707.1.
- (S)-3-Hydroxybutanoyl-CoA + NAD+ => Acetoacetyl-CoA + H+ + NADH in the cytosol. 3-hydroxyacyl-CoA dehydrogenase (acetoacetyl-CoA) (EC 1.1.1.35), encoded by NP_251244.1 or NP_251704.1.
- (S)-3-Hydroxyhexanoyl-CoA + NAD+ => 3-Oxohexanoyl-CoA + H+ + NADH in the cytosol. 3-hydroxyacyl-CoA dehydrogenase (3-oxohexanoyl-CoA) (EC 1.1.1.211, 1.1.1.35), encoded by NP_251244.1 or NP_251704.1.
- (S)-3-Hydroxyoctanoyl-CoA + NAD+ => 3-Oxooctanoyl-CoA + H+ + NADH in the cytosol. 3-hydroxyacyl-CoA dehydrogenase (3-oxooctanoyl-CoA) (EC 1.1.1.211, 1.1.1.35), encoded by NP_251244.1 or NP_251704.1.
- (S)-3-Hydroxydecanoyl-CoA + NAD+ => 3-Oxodecanoyl-CoA + H+ + NADH in the cytosol. 3-hydroxyacyl-CoA dehydrogenase (3-oxodecanoyl-CoA) (EC 1.1.1.211, 1.1.1.35), encoded by NP_251244.1 or NP_251704.1.
- (S)-3-Hydroxydodecanoyl-CoA + NAD+ => 3-Oxododecanoyl-CoA + H+ + NADH in the cytosol. 3-hydroxyacyl-CoA dehydrogenase (3-oxododecanoyl-CoA) (EC 1.1.1.211, 1.1.1.35), encoded by NP_251244.1 or NP_251704.1.
- (S)-3-Hydroxytetradecanoyl-CoA + NAD+ => 3-Oxotetradecanoyl-CoA + H+ + NADH in the cytosol. 3-hydroxyacyl-CoA dehydrogenase (3-oxotetradecanoyl-CoA) (EC 1.1.1.211, 1.1.1.35), encoded by NP_251244.1 or NP_251704.1.
- (S)-3-Hydroxyhexadecanoyl-CoA + NAD+ => 3-Oxohexadecanoyl-CoA + H+ + NADH in the cytosol. 3-hydroxyacyl-CoA dehydrogenase (3-oxohexadecanoyl-CoA) (EC 1.1.1.211, 1.1.1.35), encoded by NP_251244.1 or NP_251704.1.
- 3-Oxooctadecanoyl-CoA + H+ + NADH <=> (S)-3-Hydroxyoctadecanoyl-CoA + NAD+ in the cytosol. 3-hydroxyacyl-CoA dehydrogenase (3-oxooctadecanoyl-CoA), peroxisomal (EC 1.1.1.35), no gene assigned.
- (S)-3-Hydroxyoctadecanoyl-CoA + NAD+ => 3-Oxooctadecanoyl-CoA + H+ + NADH in the cytosol. 3-hydroxyacyl-CoA dehydrogenase (3-oxooctadecanoyl-CoA) (EC 1.1.1.35), encoded by NP_251457.1 or NP_251704.1.

Genes: NP_251243.1, NP_251630.1, NP_251703.1, NP_249707.1, NP_250427.1, NP_250691.1, NP_252144.1, NP_252279.1, NP_252614.1, NP_249185.1, NP_249184.1, NP_253534.1, NP_251802.1, NP_252329.1, NP_253535.1, NP_250322.1, NP_251242.1, NP_251505.1, NP_253666.1, NP_253707.1, NP_253874.1, NP_251240.1, NP_249197.1, NP_252282.1, NP_251704.1, NP_253667.1, NP_251457.1, NP_249436.1, NP_253875.1, NP_251244.1, NP_248905.1, NP_251656.1, NP_253476.1, NP_251658.1